Pathway: Metabolic pathways - Campylobacter coli RM1875 (part 4 of 5)
KEGG pathway ccf01100
Organism: Campylobacter coli RM1875 (Prokaryotes > Bacteria > Campylobacterota > Campylobacter)
The steps and any description are KEGG's general ones. This genome's genes are matched to them by orthology.

## dTDP-L-Rha biosynthesis, Glc-1P => dTDP-L-Rha (module M00793, partly present)
Step 1: D-Glucose 1-phosphate <=> dTDP-glucose. dTTP + D-Glucose 1-phosphate <=> Diphosphate + dTDP-glucose (R02328, EC 2.7.7.24). Catalysed by glucose-1-phosphate thymidylyltransferase: YSQ_03235.
Step 2: dTDP-glucose <=> dTDP-4-oxo-6-deoxy-D-glucose. dTDP-glucose <=> dTDP-4-oxo-6-deoxy-D-glucose + H2O (R06513, EC 4.2.1.46). Catalysed by dTDP-glucose 4,6-dehydratase: YSQ_03240.
Step 3: dTDP-4-oxo-6-deoxy-D-glucose <=> dTDP-4-dehydro-beta-L-rhamnose (R06514, EC 5.1.3.13). Catalysed by dTDP-4-dehydrorhamnose 3,5-epimerase: YSQ_01720.
Step 4: dTDP-4-dehydro-beta-L-rhamnose <=> dTDP-L-rhamnose. Reaction R02777. No gene is listed for this step.

## Thiamine salvage pathway, HMP/HET => TMP (module M00899, partly present)
Step 1: 5-(2-Hydroxyethyl)-4-methylthiazole <=> 4-Methyl-5-(2-phosphooxyethyl)thiazole. Reaction R04448. No gene is listed for this step.
Step 2: New starting compound: 4-Amino-5-hydroxymethyl-2-methylpyrimidine <=> 4-Amino-2-methyl-5-(phosphooxymethyl)pyrimidine. ATP + 4-Amino-5-hydroxymethyl-2-methylpyrimidine <=> ADP + 4-Amino-2-methyl-5-(phosphooxymethyl)pyrimidine (R03471, EC 2.7.1.49). Catalysed by hydroxymethylpyrimidine/phosphomethylpyrimidine kinase: YSQ_03575.
Step 3: 4-Amino-2-methyl-5-(phosphooxymethyl)pyrimidine <=> 4-Amino-5-hydroxymethyl-2-methylpyrimidine diphosphate. Reaction R04509 (YSQ_03575), as in step 7 of module M00127.
Step 4: 4-Amino-5-hydroxymethyl-2-methylpyrimidine diphosphate + 4-Methyl-5-(2-phosphooxyethyl)thiazole <=> Thiamin monophosphate. 4-Amino-5-hydroxymethyl-2-methylpyrimidine diphosphate + 4-Methyl-5-(2-phosphooxyethyl)thiazole <=> Diphosphate + Thiamin monophosphate (R03223, EC 2.5.1.3). Catalysed by thiamine-phosphate pyrophosphorylase: YSQ_03580, YSQ_03805.

## UDP-Glc biosynthesis, Glc => UDP-Glc (module M00549, partly present)
Step 1: alpha-D-Glucose <=> alpha-D-Glucose 6-phosphate. Reaction R01786 or R02189. No gene is listed for this step.
Step 2: alpha-D-Glucose 6-phosphate <=> D-Glucose 1-phosphate. D-Glucose 1-phosphate <=> alpha-D-Glucose 6-phosphate (R00959, EC 5.4.2.2). Catalysed by phosphomannomutase / phosphoglucomutase: YSQ_01835.
Step 3: D-Glucose 1-phosphate <=> UDP-glucose. UTP + D-Glucose 1-phosphate <=> Diphosphate + UDP-glucose (R00289, EC 2.7.7.9). Catalysed by UTP--glucose-1-phosphate uridylyltransferase: YSQ_01220.

## Guanine ribonucleotide degradation, GMP => Urate (module M00959, partly present)
Step 1: GMP <=> Guanosine. GMP + H2O <=> Guanosine + Orthophosphate (R01227, EC 3.1.3.5). Catalysed by 5'/3'-nucleotidase: YSQ_08425.
Step 2: Guanosine <=> Guanine. Guanosine + Orthophosphate <=> Guanine + alpha-D-Ribose 1-phosphate (R02147, EC 2.4.2.1). Catalysed by purine-nucleoside/S-methyl-5'-thioadenosine phosphorylase / adenosine deaminase: YSQ_02880.
Step 3: Guanine <=> Xanthine. Reaction R01676. No gene is listed for this step.
Step 4: Xanthine <=> Urate. Reaction R02103 or R02107. No gene is listed for this step.

## GDP-D-Rha biosynthesis, GDP-Man => GDP-D-Rha (module M01018, partly present)
Step 1: GDP-mannose <=> GDP-4-dehydro-6-deoxy-D-mannose. Reaction R00888. No gene is listed for this step.
Step 2: GDP-4-dehydro-6-deoxy-D-mannose <=> GDP-6-deoxy-D-mannose. GDP-6-deoxy-D-mannose + NAD+ <=> GDP-4-dehydro-6-deoxy-D-mannose + NADH + H+ (R03397, EC 1.1.1.281). Catalysed by GDP-4-dehydro-6-deoxy-D-mannose reductase: YSQ_01730. Alternatively: GDP-6-deoxy-D-mannose + NADP+ <=> GDP-4-dehydro-6-deoxy-D-mannose + NADPH + H+ (R03399, EC 1.1.1.281). Catalysed by GDP-4-dehydro-6-deoxy-D-mannose reductase: YSQ_01730.

## Further reactions
  3-Oxopropanoate <=> 3-Hydroxypropanoate. 3-Hydroxypropanoate + NADP+ <=> 3-Oxopropanoate + NADPH + H+ (R09289, EC 1.1.1.-). Catalysed by 3-hydroxy acid dehydrogenase / malonic semialdehyde reductase: YSQ_05240.
  2-Hydroxymuconate <=> gamma-Oxalocrotonate (R03966, EC 5.3.2.6). Catalysed by 4-oxalocrotonate tautomerase: YSQ_02620, YSQ_08620.
  4-Hydroxy-2-oxopentanoate <=> Pyruvate + Acetaldehyde. Acetaldehyde + Pyruvate <=> 4-Hydroxy-2-oxopentanoate (R00750, EC 4.1.3.39). Catalysed by 4-hydroxy 2-oxovalerate aldolase: YSQ_01790.
  2-Hydroxy-5-methyl-cis,cis-muconate <=> 2-Oxo-5-methyl-cis-muconate (R05389, EC 5.3.2.6). Catalysed by 4-oxalocrotonate tautomerase: YSQ_02620, YSQ_08620.
  2-Oxoglutarate <=> L-Glutamate. L-Glutamate + NADP+ + H2O <=> 2-Oxoglutarate + Ammonia + NADPH + H+ (R00248, EC 1.4.1.13). Catalysed by glutamate synthase (NADPH) large chain: YSQ_00060; glutamate synthase (NADPH) small chain: YSQ_00065.
  D-Erythrose 4-phosphate + Glycerone phosphate <=> Sedoheptulose 1,7-bisphosphate. Sedoheptulose 1,7-bisphosphate <=> Glycerone phosphate + D-Erythrose 4-phosphate (R01829, EC 4.1.2.13). Catalysed by fructose-bisphosphate aldolase, class II: YSQ_02585.
  7,8-Dihydroneopterin <=> 6-(Hydroxymethyl)-7,8-dihydropterin. 7,8-Dihydroneopterin <=> Glycolaldehyde + 6-(Hydroxymethyl)-7,8-dihydropterin (R03504, EC 4.1.2.25). Catalysed by 7,8-dihydroneopterin aldolase/epimerase/oxygenase: YSQ_08100.
  6-(Hydroxymethyl)-7,8-dihydropterin <=> 6-Hydroxymethyl-7,8-dihydropterin diphosphate. ATP + 6-(Hydroxymethyl)-7,8-dihydropterin <=> AMP + 6-Hydroxymethyl-7,8-dihydropterin diphosphate (R03503, EC 2.7.6.3). Catalysed by 2-amino-4-hydroxy-6-hydroxymethyldihydropteridine diphosphokinase: YSQ_00340.
  6-(Hydroxymethyl)-7,8-dihydropterin <=> Dihydropteroate. 6-(Hydroxymethyl)-7,8-dihydropterin + 4-Aminobenzoate <=> Dihydropteroate + H2O (R03066, EC 2.5.1.15). Catalysed by dihydropteroate synthase: YSQ_02530.
  6-Hydroxymethyl-7,8-dihydropterin diphosphate <=> Dihydropteroate. 6-Hydroxymethyl-7,8-dihydropterin diphosphate + 4-Aminobenzoate <=> Diphosphate + Dihydropteroate (R03067, EC 2.5.1.15). Catalysed by dihydropteroate synthase: YSQ_02530.
  L-Methionine <=> S-Adenosyl-L-methionine. Orthophosphate + Diphosphate + S-Adenosyl-L-methionine <=> ATP + L-Methionine + H2O (R00177, EC 2.5.1.6). Catalysed by S-adenosylmethionine synthetase: YSQ_03480.
  5'-Methylthioadenosine <=> 5-Methylthio-D-ribose. 5'-Methylthioadenosine + H2O <=> Adenine + 5-Methylthio-D-ribose (R01401, EC 3.2.2.9). Catalysed by adenosylhomocysteine/aminodeoxyfutalosine nucleosidase: YSQ_09320.
  5'-Methylthioadenosine <=> S-Methyl-5-thio-D-ribose 1-phosphate. 5'-Methylthioadenosine + Orthophosphate <=> Adenine + S-Methyl-5-thio-D-ribose 1-phosphate (R01402, EC 2.4.2.28). Catalysed by purine-nucleoside/S-methyl-5'-thioadenosine phosphorylase / adenosine deaminase: YSQ_02880.
  trans-Anhydromevalonate 5-phosphate <=> Isopentenyl phosphate. trans-Anhydromevalonate 5-phosphate <=> Isopentenyl phosphate + CO2 (R12895, EC 4.1.1.126). Catalysed by flavin prenyltransferase: YSQ_05565.
  L-Lysine <=> D-Lysine (R00460, EC 5.1.1.10). Catalysed by amino-acid racemase: YSQ_00430.
  alpha-D-Glucose 6-phosphate <=> beta-D-Glucose 6-phosphate (R02739, EC 5.3.1.9). Catalysed by glucose-6-phosphate isomerase: YSQ_01225.
  2-Phosphoglycolate <=> Glycolate. 2-Phosphoglycolate + H2O <=> Glycolate + Orthophosphate (R01334, EC 3.1.3.18). Catalysed by phosphoglycolate phosphatase: YSQ_01525, YSQ_01795, YSQ_02755.
  Glycolate + Oxygen <=> Glyoxylate + Hydrogen peroxide (R00475, EC 1.1.3.15). Catalysed by glycolate dehydrogenase FAD-linked subunit: YSQ_02900; glycolate dehydrogenase iron-sulfur subunit: YSQ_04085.
  Demethylmenaquinol <=> Menaquinol. Demethylmenaquinol + S-Adenosyl-L-methionine <=> Menaquinol + S-Adenosyl-L-homocysteine (R09736, EC 2.1.1.163). Catalysed by demethylmenaquinone methyltransferase / 2-methoxy-6-polyprenyl-1,4-benzoquinol methylase: YSQ_08270.
  4-Hydroxybenzoate + all-trans-Polyprenyl diphosphate <=> 4-Hydroxy-3-polyprenylbenzoate. all-trans-Polyprenyl diphosphate + 4-Hydroxybenzoate <=> 4-Hydroxy-3-polyprenylbenzoate + Diphosphate (R05000, EC 2.5.1.39). Catalysed by 4-hydroxybenzoate polyprenyltransferase: ubiA (YSQ_08990).
  4-Hydroxy-3-polyprenylbenzoate <=> 2-Polyprenylphenol. 2-Polyprenylphenol + CO2 <=> 4-Hydroxy-3-polyprenylbenzoate (R04985, EC 4.1.1.98). Catalysed by 4-hydroxy-3-polyprenylbenzoate decarboxylase: YSQ_07125; flavin prenyltransferase: YSQ_05565.
  2-Methoxy-6-all-trans-polyprenyl-1,4-benzoquinol <=> 5-Methoxy-2-methyl-3-(all-trans-polyprenyl)benzene-1,4-diol. S-Adenosyl-L-methionine + 2-Methoxy-6-all-trans-polyprenyl-1,4-benzoquinol <=> S-Adenosyl-L-homocysteine + 5-Methoxy-2-methyl-3-(all-trans-polyprenyl)benzene-1,4-diol (R09737, EC 2.1.1.201). Catalysed by demethylmenaquinone methyltransferase / 2-methoxy-6-polyprenyl-1,4-benzoquinol methylase: YSQ_08270.
  Coproporphyrin III <=> Fe-coproporphyrin III. Fe-coproporphyrin III + 2 H+ <=> Coproporphyrin III + Fe2+ (R11329, EC 4.99.1.9). Catalysed by protoporphyrin/coproporphyrin ferrochelatase: YSQ_07330.
  Nicotinate D-ribonucleotide <=> Deamino-NAD+. ATP + Nicotinate D-ribonucleotide <=> Diphosphate + Deamino-NAD+ (R03005, EC 2.7.7.18). Catalysed by nicotinate-nucleotide adenylyltransferase: YSQ_01850.
  Deamino-NAD+ <=> NAD+. ATP + Deamino-NAD+ + Ammonia <=> AMP + Diphosphate + NAD+ (R00189, EC 6.3.1.5). Catalysed by NAD+ synthase: YSQ_05350.
  L-Leucine <=> 4-Methyl-2-oxopentanoate. L-Leucine + 2-Oxoglutarate <=> 4-Methyl-2-oxopentanoate + L-Glutamate (R01090, EC 2.6.1.42). Catalysed by branched-chain amino acid aminotransferase: YSQ_08625.
  D-Mannose 6-phosphate <=> D-Mannose 1-phosphate (R01818, EC 5.4.2.8). Catalysed by phosphomannomutase / phosphoglucomutase: YSQ_01835.
  Oxaloacetate <=> L-Aspartate. L-Aspartate + 2-Oxoglutarate <=> Oxaloacetate + L-Glutamate (R00355, EC 2.6.1.1). Catalysed by aspartate aminotransferase: YSQ_05595.
  Anthraniloyl-CoA <=> 2-Methylquinolin-4-ol. Anthraniloyl-CoA + 2 Malonyl-CoA <=> 2-Methylquinolin-4-ol + 3 CO2 + 3 CoA (R12049, EC 2.3.1.-). Catalysed by acyl carrier protein: YSQ_02350, YSQ_07670.
  Indoleglycerol phosphate <=> Indole. Indoleglycerol phosphate <=> Indole + D-Glyceraldehyde 3-phosphate (R02340, EC 4.2.1.20). Catalysed by tryptophan synthase alpha chain: YSQ_08135; tryptophan synthase beta chain: YSQ_08140.
  Acetate <=> Acetyl-CoA. ATP + Acetate + CoA <=> AMP + Diphosphate + Acetyl-CoA (R00235, EC 6.2.1.1). Catalysed by acetyl-CoA synthetase: YSQ_01215.
  5,10-Methylenetetrahydrofolate <=> 5-Methyltetrahydrofolate. 5-Methyltetrahydrofolate + NAD+ <=> 5,10-Methylenetetrahydrofolate + NADH + H+ (R07168, EC 1.5.1.54). Catalysed by methylenetetrahydrofolate reductase (NADH): YSQ_02975.
  5-Hydroxyisourate <=> 5-Hydroxy-2-oxo-4-ureido-2,5-dihydro-1H-imidazole-5-carboxylate. 5-Hydroxyisourate + H2O <=> 5-Hydroxy-2-oxo-4-ureido-2,5-dihydro-1H-imidazole-5-carboxylate (R06601, EC 3.5.2.17). Catalysed by 5-hydroxyisourate hydrolase: YSQ_05775.
  L-Threonine <=> 2-Oxobutanoate. L-Threonine <=> 2-Oxobutanoate + Ammonia (R00996, EC 4.3.1.19). Catalysed by threonine dehydratase: YSQ_05265.
  S-Adenosyl-L-homocysteine <=> S-Ribosyl-L-homocysteine. S-Adenosyl-L-homocysteine + H2O <=> S-Ribosyl-L-homocysteine + Adenine (R00194, EC 3.2.2.9). Catalysed by adenosylhomocysteine/aminodeoxyfutalosine nucleosidase: YSQ_09320.
  S-Ribosyl-L-homocysteine <=> L-Homocysteine. S-Ribosyl-L-homocysteine <=> (S)-4,5-Dihydroxypentane-2,3-dione + L-Homocysteine (R01291, EC 4.4.1.21). Catalysed by S-ribosylhomocysteine lyase: YSQ_02995.
  7,8-Dihydroneopterin 3'-triphosphate <=> 6-Pyruvoyltetrahydropterin. 7,8-Dihydroneopterin 3'-triphosphate <=> 6-Pyruvoyltetrahydropterin + Triphosphate (R04286, EC 4.2.3.12). Catalysed by 6-pyruvoyltetrahydropterin/6-carboxytetrahydropterin synthase: YSQ_08965.
  6-Amino-6-deoxyfutalosine <=> Futalosine. 6-Amino-6-deoxyfutalosine + H2O <=> Futalosine + Ammonia (R10695, EC 3.5.4.40). Catalysed by aminodeoxyfutalosine deaminase: YSQ_00350.
  Ammonia <=> L-Glutamine. ATP + L-Glutamate + Ammonia <=> ADP + Orthophosphate + L-Glutamine (R00253, EC 6.3.1.2). Catalysed by glutamine synthetase: glnA (YSQ_05855).
  (2R)-3-Sulfolactate <=> 3-Sulfopyruvate. (2R)-3-Sulfolactate + NAD+ <=> 3-Sulfopyruvate + NADH + H+ (R07136, EC 1.1.1.37). Catalysed by malate dehydrogenase: YSQ_07195.
  D-Altronate <=> 2-Dehydro-3-deoxy-D-gluconate. D-Altronate <=> 2-Dehydro-3-deoxy-D-gluconate + H2O (R01540, EC 4.2.1.7). Catalysed by altronate dehydratase small subunit: YSQ_07430; altronate dehydratase large subunit: YSQ_07425.
  1-Dephospho-KDO2-lipid A <=> 1-PEtN-KDO2-lipid A. Phosphatidylethanolamine + 1-Dephospho-KDO2-lipid A <=> Diacylglycerol + 1-PEtN-KDO2-lipid A (R12202, EC 2.7.8.43). Catalysed by lipid A ethanolaminephosphotransferase: YSQ_08675.
  L-Serine <=> Pyruvate. L-Serine <=> Pyruvate + Ammonia (R00220, EC 4.3.1.17, 4.3.1.19). Catalysed by L-serine dehydratase: YSQ_00705; threonine dehydratase: YSQ_05265.
  8-Amino-7-(carboxyamino)nonanoate <=> Dethiobiotin. 8-Amino-7-(carboxyamino)nonanoate + ATP <=> Dethiobiotin + ADP + Orthophosphate (R12934, EC 6.3.3.3). Catalysed by dethiobiotin synthetase: YSQ_08350.
  UDP-2-acetamido-2-deoxy-alpha-D-ribo-hex-3-uluronate <=> UDP-2-acetamido-3-amino-2,3-dideoxy-alpha-D-glucuronate. UDP-2-acetamido-2-deoxy-alpha-D-ribo-hex-3-uluronate + L-Glutamate <=> UDP-2-acetamido-3-amino-2,3-dideoxy-alpha-D-glucuronate + 2-Oxoglutarate (R10141, EC 2.6.1.98). Catalysed by UDP-2-acetamido-2-deoxy-ribo-hexuluronate aminotransferase: YSQ_07315.
  UDP-2-acetamido-3-amino-2,3-dideoxy-alpha-D-glucuronate <=> UDP-2,3-diacetamido-2,3-dideoxy-alpha-D-glucuronate. Acetyl-CoA + UDP-2-acetamido-3-amino-2,3-dideoxy-alpha-D-glucuronate <=> CoA + UDP-2,3-diacetamido-2,3-dideoxy-alpha-D-glucuronate (R10100, EC 2.3.1.201). Catalysed by UDP-2-acetamido-3-amino-2,3-dideoxy-glucuronate N-acetyltransferase: YSQ_03250.
  1D-myo-Inositol 3-phosphate <=> myo-Inositol. 1D-myo-Inositol 3-phosphate + H2O <=> myo-Inositol + Orthophosphate (R01187, EC 3.1.3.25). Catalysed by myo-inositol-1(or 4)-monophosphatase: YSQ_09260.
  L-Arginine <=> Agmatine. L-Arginine <=> Agmatine + CO2 (R00566, EC 4.1.1.19). Catalysed by arginine decarboxylase: YSQ_05585.
  (S)-Malate <=> Pyruvate + CO2. (S)-Malate + NADP+ <=> Pyruvate + CO2 + NADPH + H+ (R00216, EC 1.1.1.40). Catalysed by malate dehydrogenase (oxaloacetate-decarboxylating)(NADP+): YSQ_02425.
  Sulfate <=> Adenylyl sulfate. ATP + Sulfate <=> Diphosphate + Adenylyl sulfate (R00529, EC 2.7.7.4). Catalysed by sulfate adenylyltransferase: YSQ_00820.
  UDP-alpha-D-galactose <=> UDP-glucose. UDP-glucose <=> UDP-alpha-D-galactose (R00291, EC 5.1.3.2). Catalysed by UDP-glucose 4-epimerase: YSQ_03315.
  1-Acyl-sn-glycerol 3-phosphate <=> Phosphatidate. Phosphatidate + CoA <=> 1-Acyl-sn-glycerol 3-phosphate + Acyl-CoA (R02241, EC 2.3.1.51). Catalysed by 1-acyl-sn-glycerol-3-phosphate acyltransferase: YSQ_07260.
  (S)-1-Pyrroline-5-carboxylate <=> L-Proline. L-Proline + NAD+ <=> (S)-1-Pyrroline-5-carboxylate + NADH + H+ (R01248, EC 1.5.1.2). Catalysed by pyrroline-5-carboxylate reductase: YSQ_03605.
  Prephenate <=> Phenylpyruvate. Prephenate <=> Phenylpyruvate + H2O + CO2 (R01373, EC 4.2.1.51). Catalysed by chorismate mutase / prephenate dehydratase: YSQ_08310.
  Phenylpyruvate <=> L-Phenylalanine. L-Phenylalanine + 2-Oxoglutarate <=> Phenylpyruvate + L-Glutamate (R00694, EC 2.6.1.1, 2.6.1.9). Catalysed by aspartate aminotransferase: YSQ_05595; histidinol-phosphate aminotransferase: YSQ_08305.
  L-Ornithine <=> D-Ornithine (R00672, EC 5.1.1.10). Catalysed by amino-acid racemase: YSQ_00430.
  L-Arogenate <=> L-Phenylalanine. L-Arogenate <=> L-Phenylalanine + H2O + CO2 (R00691, EC 4.2.1.51). Catalysed by chorismate mutase / prephenate dehydratase: YSQ_08310.
  D-Glucose 1-phosphate <=> D-Glucose 6-phosphate (R08639, EC 5.4.2.2). Catalysed by phosphomannomutase / phosphoglucomutase: YSQ_01835.
  GDP-4-dehydro-6-deoxy-D-mannose <=> GDP-L-fucose. GDP-L-fucose + NADP+ <=> GDP-4-dehydro-6-deoxy-D-mannose + NADPH + H+ (R05692, EC 1.1.1.271). Catalysed by GDP-L-fucose synthase: YSQ_01725.
  Ubiquinone + NADH + H+ => Ubiquinol + NAD+. Ubiquinone + NADH + H+ + 4 H+ <=> Ubiquinol + NAD+ + 4 H+ (R11945, EC 7.1.1.2). Catalysed by NADH-quinone oxidoreductase subunit A: YSQ_01000; NADH-quinone oxidoreductase subunit B: YSQ_01005; NADH-quinone oxidoreductase subunit C: YSQ_01010; NADH-quinone oxidoreductase subunit D: YSQ_01015; NADH-quinone oxidoreductase subunit E: YSQ_01020; NADH-quinone oxidoreductase subunit F: YSQ_01025; NADH-quinone oxidoreductase subunit G: YSQ_01030; NADH-quinone oxidoreductase subunit H: YSQ_01035; NADH-quinone oxidoreductase subunit I: YSQ_01040; NADH-quinone oxidoreductase subunit J: YSQ_01045; NADH-quinone oxidoreductase subunit K: YSQ_01050; NADH-quinone oxidoreductase subunit L: YSQ_01055; NADH-quinone oxidoreductase subunit M: YSQ_01060; NADH-quinone oxidoreductase subunit N: YSQ_01065.
  D-Ribose 5-phosphate <=> 5-Phospho-alpha-D-ribose 1-diphosphate. ATP + D-Ribose 5-phosphate <=> AMP + 5-Phospho-alpha-D-ribose 1-diphosphate (R01049, EC 2.7.6.1). Catalysed by ribose-phosphate pyrophosphokinase: YSQ_04635.
  Malonyl-[acyl-carrier protein] + Hexadecanoyl-[acp] <=> 3-Oxostearoyl-[acp]. Hexadecanoyl-[acp] + Malonyl-[acyl-carrier protein] <=> 3-Oxostearoyl-[acp] + Acyl-carrier protein + CO2 (R07762, EC 2.3.1.179). Catalysed by 3-oxoacyl-[acyl-carrier-protein] synthase II: YSQ_07665.
  3-Oxostearoyl-[acp] <=> (3R)-3-Hydroxyoctadecanoyl-[acyl-carrier protein]. 3-Oxostearoyl-[acp] + NADPH + H+ <=> (3R)-3-Hydroxyoctadecanoyl-[acyl-carrier protein] + NADP+ (R07763, EC 1.1.1.100). Catalysed by 3-oxoacyl-[acyl-carrier protein] reductase: YSQ_07685.
  (3R)-3-Hydroxyoctadecanoyl-[acyl-carrier protein] <=> (2E)-Octadecenoyl-[acp]. (3R)-3-Hydroxyoctadecanoyl-[acyl-carrier protein] <=> (2E)-Octadecenoyl-[acp] + H2O (R07764, EC 2.3.1.-, 4.2.1.-). Catalysed by 3-hydroxyacyl-[acyl-carrier-protein] dehydratase: YSQ_08605.
  (2E)-Octadecenoyl-[acp] <=> Octadecanoyl-[acyl-carrier protein]. (2E)-Octadecenoyl-[acp] + NADH + H+ <=> Octadecanoyl-[acyl-carrier protein] + NAD+ (R07765, EC 1.3.1.9). Catalysed by enoyl-[acyl-carrier protein] reductase I: YSQ_01870.
  CoA <=> Acyl-carrier protein. CoA + Apo-[acyl-carrier protein] <=> Adenosine 3',5'-bisphosphate + Acyl-carrier protein (R01625, EC 2.7.8.7). Catalysed by holo-[acyl-carrier protein] synthase: YSQ_01825.
  Propanoyl-CoA <=> Propanoyl phosphate. Propanoyl-CoA + Orthophosphate <=> Propanoyl phosphate + CoA (R00921, EC 2.3.1.8). Catalysed by phosphate acetyltransferase: YSQ_05905.
  Fumarate <=> L-Aspartate. L-Aspartate <=> Fumarate + Ammonia (R00490, EC 4.3.1.1). Catalysed by aspartate ammonia-lyase: aspA (YSQ_00440).
  L-Glutamate <=> L-Glutamine. L-Glutamine + H2O <=> L-Glutamate + Ammonia (R00256, EC 3.5.1.2, 6.3.5.5). Catalysed by carbamoyl-phosphate synthase large subunit: YSQ_08525; carbamoyl-phosphate synthase small subunit: YSQ_01430; phosphoribosylformylglycinamidine synthase subunit PurQ / glutaminase: YSQ_07270.
  L-Glutamate <=> D-Glutamate (R00260, EC 5.1.1.3). Catalysed by glutamate racemase: YSQ_00540.
  2-Oxoglutarate <=> L-Glutamate. 2 L-Glutamate + NADP+ <=> L-Glutamine + 2-Oxoglutarate + NADPH + H+ (R00114, EC 1.4.1.13). Catalysed by glutamate synthase (NADPH) large chain: YSQ_00060; glutamate synthase (NADPH) small chain: YSQ_00065.
  L-Glutamate <=> (S)-1-Pyrroline-5-carboxylate. (S)-1-Pyrroline-5-carboxylate + NAD+ + 2 H2O <=> L-Glutamate + NADH + H+ (R00707, EC 1.2.1.88). Catalysed by RHH-type transcriptional regulator, proline utilization regulon repressor / proline dehydrogenase / delta 1-pyrroline-5-carboxylate dehydrogenase: YSQ_01385.
  (4R)-4-Hydroxy-2-oxoglutarate <=> L-erythro-4-Hydroxyglutamate. L-erythro-4-Hydroxyglutamate + 2-Oxoglutarate <=> (4R)-4-Hydroxy-2-oxoglutarate + L-Glutamate (R05052, EC 2.6.1.1). Catalysed by aspartate aminotransferase: YSQ_05595.
  L-erythro-4-Hydroxyglutamate <=> L-1-Pyrroline-3-hydroxy-5-carboxylate. L-1-Pyrroline-3-hydroxy-5-carboxylate + NAD+ + 2 H2O <=> L-erythro-4-Hydroxyglutamate + NADH + H+ (R04444, EC 1.2.1.88). Catalysed by RHH-type transcriptional regulator, proline utilization regulon repressor / proline dehydrogenase / delta 1-pyrroline-5-carboxylate dehydrogenase: YSQ_01385.
  L-erythro-4-Hydroxyglutamate <=> L-1-Pyrroline-3-hydroxy-5-carboxylate. L-1-Pyrroline-3-hydroxy-5-carboxylate + NADP+ + 2 H2O <=> L-erythro-4-Hydroxyglutamate + NADPH + H+ (R04445, EC 1.2.1.88). Catalysed by RHH-type transcriptional regulator, proline utilization regulon repressor / proline dehydrogenase / delta 1-pyrroline-5-carboxylate dehydrogenase: YSQ_01385.
  L-erythro-4-Hydroxyglutamate <=> L-4-Hydroxyglutamate semialdehyde. L-erythro-4-Hydroxyglutamate + NADH + H+ <=> L-4-Hydroxyglutamate semialdehyde + NAD+ + H2O (R05051, EC 1.2.1.88). Catalysed by RHH-type transcriptional regulator, proline utilization regulon repressor / proline dehydrogenase / delta 1-pyrroline-5-carboxylate dehydrogenase: YSQ_01385.
  Glyoxylate <=> Glycolate. Glycolate + Acceptor <=> Glyoxylate + Reduced acceptor (R00476, EC 1.1.99.14). Catalysed by glycolate dehydrogenase FAD-linked subunit: YSQ_02900; glycolate dehydrogenase iron-sulfur subunit: YSQ_04085.
  Glycolaldehyde <=> Glycolate. Glycolaldehyde + NAD+ + H2O <=> Glycolate + NADH + H+ (R01333, EC 1.2.1.21). Catalysed by lactaldehyde dehydrogenase / glycolaldehyde dehydrogenase: YSQ_07395.
  alpha-Aminopropiononitrile <=> Alanine. alpha-Aminopropiononitrile + 2 H2O <=> Alanine + Ammonia (R03542, EC 3.5.5.1). Catalysed by nitrilase: YSQ_03700.
  gamma-Amino-gamma-cyanobutanoate <=> Glutamate. gamma-Amino-gamma-cyanobutanoate + 2 H2O <=> Glutamate + Ammonia (R01887, EC 3.5.5.1). Catalysed by nitrilase: YSQ_03700.
  Acetate <=> Acetyl adenylate. ATP + Acetate <=> Diphosphate + Acetyl adenylate (R00316, EC 6.2.1.1). Catalysed by acetyl-CoA synthetase: YSQ_01215.
  Acetyl adenylate <=> Acetyl-CoA. Acetyl adenylate + CoA <=> AMP + Acetyl-CoA (R00236, EC 6.2.1.1). Catalysed by acetyl-CoA synthetase: YSQ_01215.
  Methylglyoxal <=> Pyruvate. Methylglyoxal + NAD+ + H2O <=> Pyruvate + NADH + H+ (R00203, EC 1.2.1.22). Catalysed by lactaldehyde dehydrogenase / glycolaldehyde dehydrogenase: YSQ_07395.
  Pyruvate <=> (R)-Lactate. (R)-Lactate + Acceptor <=> Pyruvate + Reduced acceptor (R00297, EC 1.1.99.6). Catalysed by D-lactate dehydrogenase: YSQ_00970.
  Pyruvate <=> (S)-Lactate. (S)-Lactate + NAD+ <=> Pyruvate + NADH + H+ (R00703, EC 1.1.1.27). Catalysed by L-lactate dehydrogenase: YSQ_03140.
  Pyruvate <=> L-Cysteine. L-Cysteine + H2O <=> Hydrogen sulfide + Pyruvate + Ammonia (R00782, EC 4.4.1.13). Catalysed by cysteine-S-conjugate beta-lyase: YSQ_01900.
  L-Cystine <=> Thiocysteine. L-Cystine + H2O <=> Pyruvate + Ammonia + Thiocysteine (R02408, EC 4.4.1.13). Catalysed by cysteine-S-conjugate beta-lyase: YSQ_01900.
  L-Cysteate <=> 3-Sulfopyruvate. L-Cysteate + 2-Oxoglutarate <=> 3-Sulfopyruvate + L-Glutamate (R02433, EC 2.6.1.1). Catalysed by aspartate aminotransferase: YSQ_05595.
  D-Alanine <=> D-Alanyl-D-alanine. ATP + 2 D-Alanine <=> ADP + Orthophosphate + D-Alanyl-D-alanine (R01150, EC 6.3.2.4). Catalysed by D-alanine-D-alanine ligase: YSQ_05410.
  L-Cysteine <=> D-Cysteine (R00903, EC 5.1.1.10). Catalysed by amino-acid racemase: YSQ_00430.
  3-Sulfinylpyruvate <=> 3-Sulfino-L-alanine. 3-Sulfino-L-alanine + 2-Oxoglutarate <=> 3-Sulfinylpyruvate + L-Glutamate (R02619, EC 2.6.1.1). Catalysed by aspartate aminotransferase: YSQ_05595.
  L-Cysteine + [Enzyme]-cysteine <=> [Enzyme]-S-sulfanylcysteine. [Enzyme]-cysteine + L-Cysteine <=> [Enzyme]-S-sulfanylcysteine + L-Alanine (R07460, EC 2.8.1.7). Catalysed by cysteine desulfurase: YSQ_08735.
  Mercaptopyruvate <=> L-Cysteine. L-Cysteine + 2-Oxoglutarate <=> Mercaptopyruvate + Glutamate (R00896, EC 2.6.1.1). Catalysed by aspartate aminotransferase: YSQ_05595.
  Phosphoenolpyruvate <=> Pyruvate. Nucleoside triphosphate + Pyruvate <=> NDP + Phosphoenolpyruvate (R02320, EC 2.7.1.40). Catalysed by pyruvate kinase: YSQ_07925.
  D-Glutamate <=> D-Glutamine. D-Glutamine + H2O <=> D-Glutamate + Ammonia (R01579, EC 3.5.1.2). Catalysed by phosphoribosylformylglycinamidine synthase subunit PurQ / glutaminase: YSQ_07270.
  L-Glutamine <=> D-Glutamine (R00579, EC 5.1.1.10). Catalysed by amino-acid racemase: YSQ_00430.
  (3S)-Citramalyl-CoA <=> Itaconyl-CoA. (3S)-Citramalyl-CoA <=> Itaconyl-CoA + H2O (R02491, EC 4.2.1.56). Catalysed by itaconyl-CoA hydratase / mesaconyl-C4 CoA hydratase: YSQ_07650.
  (3S)-Citramalyl-CoA <=> (S)-2-Methylmalate. Succinyl-CoA + (S)-2-Methylmalate <=> Succinate + (3S)-Citramalyl-CoA (R03154, EC 2.8.3.22). Catalysed by itaconate CoA-transferase: YSQ_07645.
  (9Z,12Z,15Z)-Octadecatrienoic acid <=> Phosphatidylcholine. Phosphatidylcholine + H2O <=> 1-Acyl-sn-glycero-3-phosphocholine + (9Z,12Z,15Z)-Octadecatrienoic acid (R07859, EC 3.1.1.4). Catalysed by phospholipase A1/A2: YSQ_02100.
  (9Z,12Z,15Z)-Octadecatrienoic acid <=> Phosphatidylcholine. Phosphatidylcholine + H2O <=> 2-Acyl-sn-glycero-3-phosphocholine + (9Z,12Z,15Z)-Octadecatrienoic acid (R07860, EC 3.1.1.32). Catalysed by phospholipase A1/A2: YSQ_02100.
  Itaconate <=> Itaconyl-CoA. ATP + Itaconate + CoA <=> ADP + Orthophosphate + Itaconyl-CoA (R02404, EC 6.2.1.5). Catalysed by succinyl-CoA synthetase alpha subunit: YSQ_07185; succinyl-CoA synthetase beta subunit: sucC.
  Itaconate <=> Itaconyl-CoA. Succinyl-CoA + Itaconate <=> Succinate + Itaconyl-CoA (R02407, EC 2.8.3.-). Catalysed by itaconate CoA-transferase: YSQ_07645.
  GTP <=> Guanosine 3'-diphosphate 5'-triphosphate. ATP + GTP <=> AMP + Guanosine 3'-diphosphate 5'-triphosphate (R00429, EC 2.7.6.5). Catalysed by GTP diphosphokinase / guanosine-3',5'-bis(diphosphate) 3'-diphosphatase: YSQ_06365.
  Guanosine 3'-diphosphate 5'-triphosphate <=> Guanosine 3',5'-bis(diphosphate). Guanosine 3'-diphosphate 5'-triphosphate + H2O <=> Guanosine 3',5'-bis(diphosphate) + Orthophosphate (R03409, EC 3.6.1.11, 3.6.1.40). Catalysed by exopolyphosphatase / guanosine-5'-triphosphate,3'-diphosphate pyrophosphatase: YSQ_02725, YSQ_08115.
  Guanosine 3',5'-bis(diphosphate) <=> GDP. Guanosine 3',5'-bis(diphosphate) + H2O <=> GDP + Diphosphate (R00336, EC 3.1.7.2). Catalysed by GTP diphosphokinase / guanosine-3',5'-bis(diphosphate) 3'-diphosphatase: YSQ_06365.
  GDP <=> GTP. GTP + Pyruvate <=> GDP + Phosphoenolpyruvate (R00430, EC 2.7.1.40). Catalysed by pyruvate kinase: YSQ_07925.
  3',5'-Cyclic GMP <=> GMP. 3',5'-Cyclic GMP + H2O <=> GMP (R01234, EC 3.1.4.17). Catalysed by 3',5'-cyclic-nucleotide phosphodiesterase: YSQ_04845.
  Guanine <=> GMP. GMP + Diphosphate <=> Guanine + 5-Phospho-alpha-D-ribose 1-diphosphate (R01229, EC 2.4.2.22). Catalysed by xanthine phosphoribosyltransferase: YSQ_02005.
  Xanthine <=> Xanthosine 5'-phosphate. Xanthosine 5'-phosphate + Diphosphate <=> Xanthine + 5-Phospho-alpha-D-ribose 1-diphosphate (R02142, EC 2.4.2.22). Catalysed by xanthine phosphoribosyltransferase: YSQ_02005.
  Xanthosine 5'-phosphate <=> Xanthosine. Xanthosine 5'-phosphate + H2O <=> Xanthosine + Orthophosphate (R02719, EC 3.1.3.5). Catalysed by 5'/3'-nucleotidase: YSQ_08425.
  dGTP <=> dGMP. dGTP + H2O <=> dGMP + Diphosphate (R01855, EC 3.6.1.-). Catalysed by XTP/dITP diphosphohydrolase: YSQ_01985.
  Deoxyguanosine <=> dGMP. dGMP + H2O <=> Deoxyguanosine + Orthophosphate (R01968, EC 3.1.3.5). Catalysed by 5'/3'-nucleotidase: YSQ_08425.
  Tetrahydrofolate <=> 10-Formyltetrahydrofolate. 10-Formyltetrahydrofolate + H2O <=> Formate + Tetrahydrofolate (R00944, EC 3.5.1.10). Catalysed by formyltetrahydrofolate deformylase: YSQ_05440.
  Folinic acid <=> 5,10-Methenyltetrahydrofolate. ATP + Folinic acid + H+ <=> ADP + Orthophosphate + 5,10-Methenyltetrahydrofolate (R02301, EC 6.3.3.2). Catalysed by 5-formyltetrahydrofolate cyclo-ligase: YSQ_02925.
  Tetrahydrofolate <=> 10-Formyltetrahydrofolate. L-Methionyl-tRNA + 10-Formyltetrahydrofolate <=> Tetrahydrofolate + N-Formylmethionyl-tRNA (R03940, EC 2.1.2.9). Catalysed by methionyl-tRNA formyltransferase: YSQ_09415.
  Tetrahydrofolate <=> 5,10-Methenyltetrahydrofolate. 5'-Phosphoribosylglycinamide + 5,10-Methenyltetrahydrofolate + H2O <=> 5'-Phosphoribosyl-N-formylglycinamide + Tetrahydrofolate (R04326, EC 2.1.2.2). Catalysed by phosphoribosylglycinamide formyltransferase 1: YSQ_09130.
  L-Methionine <=> Methanethiol. O-Acetyl-L-homoserine + Methanethiol <=> L-Methionine + Acetate (R00651, EC 2.5.1.49). Catalysed by O-acetylhomoserine (thiol)-lyase: YSQ_09865.
  Adenylyl sulfate <=> P1,P4-Bis(5'-adenosyl)tetraphosphate. Adenylyl sulfate + ATP <=> Sulfate + P1,P4-Bis(5'-adenosyl)tetraphosphate (R01618, EC 2.7.7.53). Catalysed by ATP adenylyltransferase: YSQ_07345.
  Adenosine <=> Adenine. Adenosine + Orthophosphate <=> Adenine + alpha-D-Ribose 1-phosphate (R01561, EC 2.4.2.1). Catalysed by purine-nucleoside/S-methyl-5'-thioadenosine phosphorylase / adenosine deaminase: YSQ_02880.
  AMP <=> Adenine. AMP + Diphosphate <=> Adenine + 5-Phospho-alpha-D-ribose 1-diphosphate (R00190, EC 2.4.2.7). Catalysed by adenine phosphoribosyltransferase: YSQ_04590.
  P1,P4-Bis(5'-adenosyl)tetraphosphate <=> ADP. ADP + ATP <=> Orthophosphate + P1,P4-Bis(5'-adenosyl)tetraphosphate (R00126, EC 2.7.7.53). Catalysed by ATP adenylyltransferase: YSQ_07345.
  3',5'-Cyclic AMP <=> AMP. 3',5'-Cyclic AMP + H2O <=> AMP (R00191, EC 3.1.4.17). Catalysed by 3',5'-cyclic-nucleotide phosphodiesterase: YSQ_04845.
  dATP <=> dADP. dATP + Pyruvate <=> dADP + Phosphoenolpyruvate (R01138, EC 2.7.1.40). Catalysed by pyruvate kinase: YSQ_07925.
  dADP <=> dAMP. ATP + dAMP <=> ADP + dADP (R01547, EC 2.7.4.3). Catalysed by adenylate kinase: YSQ_06110.
  dAMP <=> Deoxyadenosine. dAMP + H2O <=> Deoxyadenosine + Orthophosphate (R02088, EC 3.1.3.5). Catalysed by 5'/3'-nucleotidase: YSQ_08425.
